Arachidonic acid metabolism in Saccharomyces cerevisiae S288C
Subsystem of The Consensus Genome-Scale Metabolic Model of Yeast (hongzhonglu/digital_cell_course), a genome-scale metabolic model of Saccharomyces cerevisiae S288C. It holds 6 reactions and 1 gene.

1. leukotriene A4 hydrolase (r_0703), EC 3.3.2.6
   H2O + leukotriene A4 <=> (5S,6S)-di-HETE  (cytoplasm)
   Genes: LAP2 [YNL045W]
   Evidence: PMID 11601994

2. leukotriene A4 hydrolase (r_0704), EC 3.3.2.6
   H2O + leukotriene A4 <=> (5S,6S)-di-HETE  (nucleus)
   Genes: LAP2 [YNL045W]
   Evidence: PMID 11601994

3. leukotriene A4 hydrolase (r_0705), EC 3.3.2.6
   H2O + leukotriene A4 <=> Delta(6)-trans,Delta(8)-cis-leukotriene B4  (cytoplasm)
   Genes: LAP2 [YNL045W]
   Evidence: PMID 11601994

4. leukotriene A4 hydrolase (r_0706), EC 3.3.2.6
   H2O + leukotriene A4 <=> Delta(6)-trans,Delta(8)-cis-leukotriene B4  (nucleus)
   Genes: LAP2 [YNL045W]
   Evidence: PMID 11601994

5. leukotriene A4 hydrolase (r_0707), EC 3.3.2.6
   H2O + leukotriene A4 <=> leukotriene B4  (cytoplasm)
   Genes: LAP2 [YNL045W]
   Evidence: PMID 11601994

6. leukotriene A4 hydrolase (r_0708), EC 3.3.2.6
   H2O + leukotriene A4 <=> leukotriene B4  (nucleus)
   Genes: LAP2 [YNL045W]
   Evidence: PMID 11601994